AGORA2 Streptococcus pneumoniae GA41301, a genome-scale metabolic model of Streptococcus pneumoniae GA41301: subsystems with one or two reactions

1. 4-oxalocrotonate tautomerase, EC 5.3.2.6
   2-Hydroxymuconate <=> 4-Oxalocrotonate  (cytosol)
   Genes: SPAR68_RS08740
Subsystem: Benzoate degradation

1. Acetyl Coenzyme A Acp Transacylase, EC 2.3.1.38
   acyl carrier protein + Acetyl-CoA <=> Acetyl-ACP + CoA  (cytosol)
   Genes: SPAR68_RS05755 and SPAR68_RS05780
2. Malonyl Coenzyme A-Acp Transacylase, EC 2.3.1.85
   acyl carrier protein + Malonyl-CoA <=> CoA + Malonyl-[acyl-carrier protein]  (cytosol)
   Genes: SPAR68_RS05770
Subsystem: Fatty acid oxidation

1. L-ascorbate 6-phosphate lactonase, EC 3.1.1.-
   L-ascorbate-6-phosphate + H2O => 3-keto-L-gulonate-6-phosphate + H+  (cytosol)
   Genes: SPAR68_RS03625
Subsystem: Ascorbate and aldarate metabolism

1. biotin-carboxyl-carrier-protein:carbon-dioxide ligase (ADP-forming)
   Holocarboxylase (biotin covalent bound to Lys residue of apoC) + ATP + Bicarbonate => ADP + Carboxybiotin-carboxyl-carrier protein + H+ + phosphate  (cytosol)
   Genes: SPAR68_RS05795 and unknown gene and SPAR68_RS05785 and SPAR68_RS12780
Subsystem: Biotin metabolism

1. fumarate reductase, EC 1.3.99.1
   Fumarate + Menaquinol 8 => Menaquinone 8 + Succinate  (cytosol)
2. fumarate reductase, EC 1.3.99.1
   2-Demethylmenaquinol 8 + Fumarate => 2-Demethylmenaquinone 8 + Succinate  (cytosol)
Subsystem: Citric acid cycle

1. Glucose-1-Phosphate Thymidylyltransferase, EC 2.7.7.24
   dTTP + D-Glucose 1-phosphate + H+ => dTDP-glucose(2-) + Diphosphate  (cytosol)
   Genes: SPAR68_RS05515
2. DTDPglucose 4, 6-Dehydratase, EC 4.2.1.46
   dTDP-glucose(2-) => dTDP-4-dehydro-6-deoxy-alpha-D-glucose(2-) + H2O  (cytosol)
   Genes: SPAR68_RS05525
Subsystem: Nucleotide sugar metabolism

1. Glucosyltransferase IV, reversible, EC 2.4.1.-
   phosphate + Sucrose <=> D-Fructose + D-Glucose 1-phosphate  (cytosol)
   Genes: SPAR68_RS12750
2. dTDP-4-dehydrorhamnose reductase, reversible, EC 1.1.1.133
   dTDP-4-dehydro-6-deoxy-L-mannose(2-) + H+ + NADPH <=> dTDP-L-rhamnose + NADP+  (cytosol)
   Genes: SPAR68_RS05530
Subsystem: Lipopolysaccharide biosynthesis

1. glutamyl-tRNA reductase, EC 1.2.1.70
   L-Glutamyl-tRNA(Glu) + H+ + NADPH => L-Glutamate 1-semialdehyde + NADP+ + tRNA (Glu)  (cytosol)
2. Glutamyl-tRNA synthetase, EC 6.1.1.17
   ATP + L-glutamate + tRNA (Glu) => AMP + L-Glutamyl-tRNA(Glu) + Diphosphate  (cytosol)
   Genes: SPAR68_RS13775
Subsystem: tRNA Charging

1. Carboxylic Acid Dissociation, EC 4.2.1.1
   CO2 + H2O <=> H+ + Bicarbonate  (cytosol)
   Genes: SPAR68_RS04010
Subsystem: Miscellaneous

1. isochorismatase, EC 3.3.2.1
   H2O + Isochorismate => 2,3-Dihydro-2,3-dihydroxybenzoate + Pyruvate  (cytosol)
   Genes: SPAR68_RS11955
Subsystem: Biosynthesis of siderophore group nonribosomal peptides

1. 2-Oxobutanoate formate lyase, EC 2.3.1.54
   2-Oxobutanoate + CoA => Formate + Propanoyl-CoA  (cytosol)
   Genes: SPAR68_RS05085 or SPAR68_RS05965
2. Phosphate acetyltransferase, EC 2.3.1.8
   phosphate + Propanoyl-CoA => CoA + Propanoyl phosphate  (cytosol)
   Genes: SPAR68_RS09080
Subsystem: Propanoate metabolism

1. Phosphoglycolate Phosphatase, EC 3.1.3.18
   2-phosphonatoglycolate(3-) + H2O => glycolate + phosphate  (cytosol)
   Genes: SPAR68_RS04370
Subsystem: Glyoxylate and dicarboxylate metabolism

1. Inorganic Diphosphatase, EC 3.6.1.1
   H2O + Diphosphate => H+ + 2 phosphate  (cytosol)
   Genes: SPAR68_RS10910
Subsystem: Oxidative phosphorylation

1. RE1944, EC 2.3.1.65
   ATP + Lipoate <=> lipoyl-AMP(1-) + Diphosphate  (cytosol)
   Genes: SPAR68_RS08470
Subsystem: Lipoate metabolism

1. hydrogen peroxide reductase (thioredoxin), EC 1.11.1.7
   Hydrogen peroxide + Reduced thioredoxin => 2 H2O + Oxidized thioredoxin  (cytosol)
   Genes: SPAR68_RS12125
Subsystem: ROS detoxification

1. Peptide-methionine thioredoxin-disulfide S-oxidoreductase
   H2O + Peptide-L-methionine + Oxidized thioredoxin <=> Peptide-L-methionine (R)-S-oxide + Reduced thioredoxin  (cytosol)
   Genes: SPAR68_RS06830 or SPAR68_RS10105
Subsystem: Others

1. Thioredoxin reductase (EC 1.8.1.9)
   H+ + NADPH + Oxidized thioredoxin <=> NADP+ + Reduced thioredoxin  (cytosol)
   Genes: SPAR68_RS10565 or SPAR68_RS11050
Subsystem: Sulfur metabolism

1. D-Xylulose-5-phosphate:formaldehyde glycolaldehydetransferase
   formaldehyde + D-xylulose 5-phosphate(2-) <=> glycerone + Glyceraldehyde 3-phosphate  (cytosol)
Subsystem: Methane metabolism

1. ATP:(R)-Glycerate 3-Phosphotransferase Ec:2.7.1.31
   ATP + D-glycerate => 3-Phospho-D-glycerate + ADP + H+  (cytosol)
   Genes: SPAR68_RS06420 or SPAR68_RS12010 or SPAR68_RS09220
Subsystem: Unassigned